EMBL GEMs Corynebacterium tuscaniense DNF00037: Transport, Outer Membrane Porin
Organism: Corynebacterium tuscaniense DNF00037
34 reactions.
The model file names no subsystems; reactions are grouped by the subsystem or pathway that their identifiers have in BiGG, VMH, KEGG or MetaCyc, so a group may be only a fragment of its pathway.

- L-alanine-D-glutamate-meso-2,6-diaminoheptanedioate [extracellular space] <=> L-alanine-D-glutamate-meso-2,6-diaminoheptanedioate [periplasm]. LalaDgluMdap (tripeptide) transport via diffusion (extracellular to periplasm), no gene assigned.
- 5-Dehydro-D-gluconate [extracellular space] <=> 5-Dehydro-D-gluconate [periplasm]. 5-Dehydro-D-gluconate transport via diffusion (extracellular to periplasm), no gene assigned.
- 4-Aminobutanoate [extracellular space] <=> 4-Aminobutanoate [periplasm]. 4-aminobutyrate transport via diffusion (extracellular to periplasm), no gene assigned.
- D-Alanyl-D-alanine [extracellular space] <=> D-Alanyl-D-alanine [periplasm]. D-alanyl-D-alanine (DalaDala) transport via diffusion (extracellular to periplasm), no gene assigned.
- N-Acetyl-D-glucosamine(anhydrous)N-Acetylmuramic acid [extracellular space] <=> N-Acetyl-D-glucosamine(anhydrous)N-Acetylmuramic acid [periplasm]. GlcNAc-anhMurNAc transport via diffusion (extracellular to periplasm), no gene assigned.
- L-Arginine [extracellular space] <=> L-Arginine [periplasm]. L-arginine transport via diffusion (extracellular to periplasm), no gene assigned.
- L-Aspartate [extracellular space] <=> L-Aspartate [periplasm]. L-aspartate transport via diffusion (extracellular to periplasm), no gene assigned.
- Cadmium [extracellular space] <=> Cadmium [periplasm]. Cadmium (Cd+2) transport via diffusion (extracellular to periplasm), no gene assigned.
- Choline [extracellular space] <=> Choline [periplasm]. Choline transport via diffusion (extracellular to periplasm), no gene assigned.
- Decanoate (n-C10:0) [extracellular space] <=> Decanoate (n-C10:0) [periplasm]. Decanoate transport via diffusion (extracellular to periplasm), no gene assigned.
- Fumarate [extracellular space] <=> Fumarate [periplasm]. Fumarate transport via diffusion (extracellular to periplasm), no gene assigned.
- Sn-Glycero-3-phosphoethanolamine [extracellular space] <=> Sn-Glycero-3-phosphoethanolamine [periplasm]. Glycero-3-phosphoethanolamine transport via diffusion (extracellular to periplasm), no gene assigned.
- Reduced glutathione [extracellular space] <=> Reduced glutathione [periplasm]. Glutathione transport via diffusion (extracellular to periplasm), no gene assigned.
- H2O [extracellular space] <=> H2O [periplasm]. H2O transport via diffusion (extracellular to periplasm), spontaneous (no gene).
- 3-hydroxycinnamic acid [extracellular space] <=> 3-hydroxycinnamic acid [periplasm]. 3-hydroxycinnamic acid transport via diffusion (extracellular to periplasm), no gene assigned.
- Hg2+ [extracellular space] <=> Hg2+ [periplasm]. Mercury (Hg+2) transport via diffusion (extracellular to periplasm), no gene assigned.
- 3-(3-hydroxy-phenyl)propionate [extracellular space] <=> 3-(3-hydroxy-phenyl)propionate [periplasm]. 3-(3-hydroxyphenyl)propionate transport via diffusion (extracellular to periplasm), no gene assigned.
- Hexanoate (n-C6:0) [extracellular space] <=> Hexanoate (n-C6:0) [periplasm]. Hexanoate transport via diffusion (extracellular to periplasm), no gene assigned.
- L-Idonate [extracellular space] <=> L-Idonate [periplasm]. L-idonate transport via diffusion (extracellular to periplasm), no gene assigned.
- Myo-Inositol [extracellular space] <=> Myo-Inositol [periplasm]. Inositol transport via diffusion (extracellular to periplasm), no gene assigned.
- L-Lysine [extracellular space] <=> L-Lysine [periplasm]. L-lysine transport via diffusion (extracellular to periplasm), no gene assigned.
- Magnesium [extracellular space] <=> Magnesium [periplasm]. Magnesium (Mg+2) transport via diffusion (extracellular to periplasm), no gene assigned.
- Ammonium [extracellular space] <=> Ammonium [periplasm]. Ammonia transport via diffusion (extracellular to periplasm), spontaneous (no gene).
- Nitrite [extracellular space] <=> Nitrite [periplasm]. Nitrite transport via diffusion (extracellular to periplasm), no gene assigned.
- Octanoate (n-C8:0) [extracellular space] <=> Octanoate (n-C8:0) [periplasm]. Octanoate transport via diffusion (extracellular to periplasm), no gene assigned.
- L-Phenylalanine [extracellular space] <=> L-Phenylalanine [periplasm]. L-phenylalanine transport via diffusion (extracellular to periplasm), no gene assigned.
- Phosphate [extracellular space] <=> Phosphate [periplasm]. Phosphate transport via diffusion (extracellular to periplasm), no gene assigned.
- Propionate (n-C3:0) [extracellular space] <=> Propionate (n-C3:0) [periplasm]. Propionate transport via diffusion, no gene assigned.
- Putrescine [extracellular space] <=> Putrescine [periplasm]. Putrescine transport via diffusion (extracellular to periplasm), no gene assigned.
- L-Serine [extracellular space] <=> L-Serine [periplasm]. L-serine transport via diffusion (extracellular to periplasm), no gene assigned.
- L-Tryptophan [extracellular space] <=> L-Tryptophan [periplasm]. L-tryptophan transport via diffusion (extracellular to periplasm), no gene assigned.
- UMP [extracellular space] <=> UMP [periplasm]. UMP transport via diffusion (extracellular to periplasm), no gene assigned.
- Uracil [extracellular space] <=> Uracil [periplasm]. Uracil transport via diffusion (extracellular to periplasm), no gene assigned.
- L-Valine [extracellular space] <=> L-Valine [periplasm]. L-valine transport via diffusion (extracellular to periplasm), no gene assigned.